AGORA 1.03 Staphylococcus lugdunensis HKU09-01: Urea cycle
Organism: Staphylococcus lugdunensis HKU09-01
4 reactions and 6 genes.

- N(2)-acetyl-L-ornithine + H2O <=> acetate + Ornithine in the cytosol. Acetylornithine deacetylase, reversible, encoded by g.3016.peg.1313.
- L-citrulline + H2O + 2 H+ <=> CO2 + Ammonium + Ornithine in the cytosol. L Citrulline N5 carbamoyldihydrolase, encoded by g.3016.peg.1563 or g.3016.peg.2084 or g.3016.peg.1440.
- H+ + Ornithine => CO2 + Putrescine in the cytosol. Ornithine Decarboxylase (EC 4.1.1.17), encoded by g.3016.peg.1624 or g.3016.peg.876.
- L-Glutamate 5-semialdehyde => 1-Pyrroline-5-carboxylate + H2O + H+ in the cytosol. L-Glutamate 5-Semialdehyde Dehydratase (Spontaneous), encoded by unknown gene.